Cardiolipin Biosynthesis CL(12:0/a-17:0/a-17:0/a-21:0) (SMP0192485)

Organism: Homo sapiens
Category: Metabolite Pathway / Metabolic

Description
Cardiolipin (CL) is an important component of the inner mitochondrial membrane where it constitutes about 20% of the total lipid composition. It is essential for the optimal function of numerous enzymes that are involved in mitochondrial energy metabolism (Wikipedia). Cardiolipin biosynthesis occurs mainly in the mitochondria, but there also exists an alternative synthesis route for CDP-diacylglycerol that takes place in the endoplasmic reticulum. This second route may supplement this pathway. All membrane-localized enzymes are coloured dark green in the image. First, dihydroxyacetone phosphate (or glycerone phosphate) from glycolysis is used by the cytosolic enzyme glycerol-3-phosphate dehydrogenase [NAD(+)] to synthesize sn-glycerol 3-phosphate. Second, the mitochondrial outer membrane enzyme glycerol-3-phosphate acyltransferase esterifies an acyl-group to the sn-1 position of sn-glycerol 3-phosphate to form 1-acyl-sn-glycerol 3-phosphate (lysophosphatidic acid or LPA). Third, the enzyme 1-acyl-sn-glycerol-3-phosphate acyltransferase converts LPA into phosphatidic acid (PA or 1,2-diacyl-sn-glycerol 3-phosphate) by esterifying an acyl-group to the sn-2 position of the glycerol backbone. PA is then transferred to the inner mitochondrial membrane to continue cardiolipin synthesis. Fourth, magnesium-dependent phosphatidate cytidylyltransferase catalyzes the conversion of PA into CDP-diacylglycerol. Fifth, CDP-diacylglycerol--glycerol-3-phosphate 3-phosphatidyltransferase synthesizes phosphatidylglycerophosphate (PGP). Sixth, phosphatidylglycerophosphatase and protein-tyrosine phosphatase dephosphorylates PGP to form phosphatidylglycerol (PG). Last, cardiolipin synthase catalyzes the synthesis of cardiolipin by transferring a phosphatidyl group from a second CDP-diacylglycerol to PG. It requires a divalent metal cation cofactor.

Reactions among these elements
1. Dihydroxyacetone phosphate + NADH => Glycerol 3-phosphate + NAD; catalyst: Glycerol-3-phosphate dehydrogenase [NAD(+)], cytoplasmic (GPD1)
2. Lauroyl-CoA + Glycerol 3-phosphate => Coenzyme A + LysoPA(12:0/0:0); catalyst: Glycerol-3-phosphate acyltransferase (GPAM), glycerol-3-phosphate acyltransferase

Proteins
Glycerol-3-phosphate dehydrogenase [NAD(+)], cytoplasmic (GPD1, P21695); 1-Acyl-sn-glycerol-3-phosphate acyltransferase epsilon (AGPAT5, Q9NUQ2); Phosphatidate cytidylyltransferase 2 (CDS2, O95674); CDP-diacylglycerol--glycerol-3-phosphate 3-phosphatidyltransferase, mitochondrial (PGS1, Q32NB8); Phosphatidylglycerophosphatase and protein-tyrosine phosphatase 1 (PTPMT1, Q8WUK0); Cardiolipin synthase (CRLS1, Q9UJA2); Glycerol-3-phosphate acyltransferase

Genes in the diagram
GPAM

Metabolites
Anteisoheptadecanoyl-CoA; CDP-DG(a-17:0/a-21:0); Coenzyme A; Cytidine monophosphate; Cytidine triphosphate; Dihydroxyacetone phosphate; Glycerol 3-phosphate; Hydrogen Ion; Lauroyl-CoA; LysoPA(12:0/0:0); NAD; NADH; PG(16:0/16:0); Phosphate; Pyrophosphate; Water

References
PMID 16678169, PMID 21173190, PMID 22409430, PMID 18238778, PMID 16460752, PMID 24549054, PMID 7772607, PMID 14702039, PMID 17974005